AGORA 1.03 Oceanobacillus picturae strain S1: Exchange/demand reaction
Organism: Oceanobacillus picturae strain S1
166 reactions and 119 genes.

reaction | equation | compartment | EC | gene rule | PMID
Demand for ATP, Cytosolic | ATP + H2O → ADP + H+ + phosphate | cytosol | - | g.242144.CDS.2131 or g.242144.CDS.1290 | -
DNA replication | → DNA replication | cytosol | - | g.242144.CDS.3266 and g.242144.CDS.782 and g.242144.CDS.887 and g.242144.CDS.3725 and g.242144.CDS.381 and g.242144.CDS.136 and g.242144.CDS.2940 and g.242144.CDS.3161 and g.242144.CDS.757 and g.242144.CDS.2066 and g.242144.CDS.3524 and g.242144.CDS.820 and g.242144.CDS.7 and g.242144.CDS.389 and g.242144.CDS.3396 and g.242144.CDS.3026 and g.242144.CDS.675 and (g.242144.CDS.591 or g.242144.CDS.2196 or g.242144.CDS.326) and unknown gene and g.242144.CDS.475 and g.242144.CDS.3642 and g.242144.CDS.3184 and g.242144.CDS.898 | -
Protein biosynthesis | → Protein biosynthesis | cytosol | - | g.242144.CDS.3529 and g.242144.CDS.3304 and g.242144.CDS.139 and g.242144.CDS.3314 and g.242144.CDS.3159 and g.242144.CDS.149 and g.242144.CDS.3672 and g.242144.CDS.3120 and g.242144.CDS.77 and g.242144.CDS.987 and g.242144.CDS.3269 and g.242144.CDS.3613 and g.242144.CDS.3443 and g.242144.CDS.3287 and g.242144.CDS.97 and g.242144.CDS.3201 and g.242144.CDS.3646 and g.242144.CDS.3132 and (g.242144.CDS.447 or g.242144.CDS.2963) and g.242144.CDS.3330 and g.242144.CDS.660 and g.242144.CDS.880 and g.242144.CDS.3505 and g.242144.CDS.3326 and g.242144.CDS.3324 and g.242144.CDS.3042 and g.242144.CDS.3467 and unknown gene and g.242144.CDS.914 and g.242144.CDS.271 and g.242144.CDS.3187 and g.242144.CDS.3631 and g.242144.CDS.3041 and g.242144.CDS.3647 and g.242144.CDS.63 and g.242144.CDS.3577 and g.242144.CDS.3202 and (g.242144.CDS.2520 or g.242144.CDS.2638 or g.242144.CDS.360) and g.242144.CDS.2109 and g.242144.CDS.559 and g.242144.CDS.3702 and g.242144.CDS.3038 and g.242144.CDS.3108 and g.242144.CDS.3379 and g.242144.CDS.893 and g.242144.CDS.2289 and g.242144.CDS.206 and g.242144.CDS.8 and g.242144.CDS.1868 and g.242144.CDS.3387 and g.242144.CDS.554 and g.242144.CDS.3451 and g.242144.CDS.711 and g.242144.CDS.3446 and g.242144.CDS.3737 and g.242144.CDS.3003 and g.242144.CDS.279 and g.242144.CDS.51 and g.242144.CDS.3493 and g.242144.CDS.352 and g.242144.CDS.972 and g.242144.CDS.4 and g.242144.CDS.455 and g.242144.CDS.3153 and (g.242144.CDS.3215 or g.242144.CDS.2419) and g.242144.CDS.3065 and (g.242144.CDS.704 or g.242144.CDS.2481) and (g.242144.CDS.2417 or g.242144.CDS.1257) and g.242144.CDS.3066 and g.242144.CDS.504 and g.242144.CDS.3328 and g.242144.CDS.3584 and g.242144.CDS.3589 and g.242144.CDS.3262 and g.242144.CDS.1949 and g.242144.CDS.876 and g.242144.CDS.3186 | -
RNA transcription | → RNA transcription | cytosol | - | g.242144.CDS.430 and unknown gene and g.242144.CDS.924 and g.242144.CDS.836 and g.242144.CDS.3692 and g.242144.CDS.806 and g.242144.CDS.3240 and unknown gene and g.242144.CDS.3225 and g.242144.CDS.3365 and g.242144.CDS.3286 and g.242144.CDS.143 and g.242144.CDS.3395 | -
Boundary reactions, cytosol, leaves the system: 5-Methylthio-D-ribose; L-homocysteine.
Boundary reactions, cytosol, both ways: 4,5-dihydroxy-2,3-pentanedione; Produced biomass; Peptidoglycan polymer (n-1 subunits).
Boundary reactions, extracellular space, both ways: 1,2-Diacyl-sn-glycerol (dioctadecanoyl, n-C18:0); meso-2,6-Diaminoheptanedioate; (3,4-dihydroxyphenyl)acetate; 3-Hydroxyphenylacetate; 3-methyl-2-oxopentanoate; 4-Aminobenzoate; 4-hydroxybenzoate; L-cysteate(1-); L-kynurenine; acetate; acetoacetate; acetaldehyde; N-acetyl-D-glucosamine; Adenosine; Adenosylcobalamin; L-alanine; L-alanyl-L-aspartate; L-alanyl-L-glutamine; L-alanyl-L-glutamate; L-alanylglycine; L-alanyl-L-histidine; L-alanyl-L-leucine; L-alanyl-L-threonine; Allantoin; L-arabinose; Arbutin; L-argininium(1+); Arsenobetaine; L-asparagine; arsenite; arsenate; L-aspartate(1-); (R)-3-hydroxybutyrate; Biotin; butyrate; butanesulfonate; calcium(2+); Cob(I)alamin; Cob(II)alamin; Cadmium; cellobiose; L-cysteinylglycine; Choline; Chloride; carbon dioxide; Co2+; cytosine; crotonobetaine; Cu2+; L-cysteine; Cytidine; 2-deoxyadenosine; Deoxycytidine; Deoxyguanosine; Deoxyinosine; 2-deoxy-D-ribose; Deoxyuridine; ethanesulfonate; Fe2+; Fe3+; Ferrichrome; D-Fructose; Fumarate; galactitol; D-Glucosamine; gamma-butyrobetaine; glycolaldehyde; D-glucose; D-gluconate; L-glutamine; L-glutamate(1-); Glycine; Glycyl-L-asparagine; Glycyl-L-aspartate; glycine betaine; Glycerol; Glycerol 3-phosphate; glycolate; Gly-Cys; Glycyl-L-glutamine; Glycyl-L-glutamate; Glycylleucine; Glycyl-L-methionine; Glycylphenylalanine; Glycylproline; Glycyl-L-tyrosine; Guanine; proton; Water; hexanesulfonate; Hg2+; L-histidine; Hypoxanthine; L-isoleucine; indole-3-acetate; Inosine; Isethionic acid; potassium; L-leucine; L-lysinium(1+); Maltose; Maltohexaose; maltotriose; D-Mannose; mannotriose (beta-1,4); Melibiose; D-Methionine; L-methionine; L-methionyl-L-alanine; L-methionine-R-sulfoxide; L-Methionine Sulfoxide; magnesium; Mn2+; D-Mannitol; 3-(n-Morpholino)Propanesulfonic Acid; methanesulfonate; Sodium; Nicotinate; Ammonium; O2; Ornithine; Lead; L-phenylalanine; Protoheme; hydrogenphosphate; (R)-Pantothenate; propionate; Phenylpropanoate; L-proline; Putrescine; Pyridoxamine; Pyridoxal; Pyridoxine; Raffinose; D-ribose; Riboflavin; Salicin; D-glucitol; L-serine; sulfate; Spermidine; Stachyose; Succinate; Sucrose; sulfoacetate; Taurine; Thiamin; L-threonine; Thymidine; Trehalose.
Boundary reactions, extracellular space, both ways: L-tryptophan; L-tyrosine; uracil; Uridine; L-valine; Xanthine; Zinc.

Genes: g.242144.CDS.2131, g.242144.CDS.1290, g.242144.CDS.3266, g.242144.CDS.782, g.242144.CDS.887, g.242144.CDS.3725, g.242144.CDS.381, g.242144.CDS.136, g.242144.CDS.2940, g.242144.CDS.3161, g.242144.CDS.757, g.242144.CDS.2066, g.242144.CDS.3524, g.242144.CDS.820, g.242144.CDS.7, g.242144.CDS.389, g.242144.CDS.3396, g.242144.CDS.3026, g.242144.CDS.675, g.242144.CDS.591, g.242144.CDS.2196, g.242144.CDS.326, g.242144.CDS.475, g.242144.CDS.3642, g.242144.CDS.3184, g.242144.CDS.898, g.242144.CDS.3529, g.242144.CDS.3304, g.242144.CDS.139, g.242144.CDS.3314, g.242144.CDS.3159, g.242144.CDS.149, g.242144.CDS.3672, g.242144.CDS.3120, g.242144.CDS.77, g.242144.CDS.987, g.242144.CDS.3269, g.242144.CDS.3613, g.242144.CDS.3443, g.242144.CDS.3287, g.242144.CDS.97, g.242144.CDS.3201, g.242144.CDS.3646, g.242144.CDS.3132, g.242144.CDS.447, g.242144.CDS.2963, g.242144.CDS.3330, g.242144.CDS.660, g.242144.CDS.880, g.242144.CDS.3505, g.242144.CDS.3326, g.242144.CDS.3324, g.242144.CDS.3042, g.242144.CDS.3467, g.242144.CDS.914, g.242144.CDS.271, g.242144.CDS.3187, g.242144.CDS.3631, g.242144.CDS.3041, g.242144.CDS.3647, g.242144.CDS.63, g.242144.CDS.3577, g.242144.CDS.3202, g.242144.CDS.2520, g.242144.CDS.2638, g.242144.CDS.360, g.242144.CDS.2109, g.242144.CDS.559, g.242144.CDS.3702, g.242144.CDS.3038, g.242144.CDS.3108, g.242144.CDS.3379, g.242144.CDS.893, g.242144.CDS.2289, g.242144.CDS.206, g.242144.CDS.8, g.242144.CDS.1868, g.242144.CDS.3387, g.242144.CDS.554, g.242144.CDS.3451, g.242144.CDS.711, g.242144.CDS.3446, g.242144.CDS.3737, g.242144.CDS.3003, g.242144.CDS.279, g.242144.CDS.51, g.242144.CDS.3493, g.242144.CDS.352, g.242144.CDS.972, g.242144.CDS.4, g.242144.CDS.455, g.242144.CDS.3153, g.242144.CDS.3215, g.242144.CDS.2419, g.242144.CDS.3065, g.242144.CDS.704, g.242144.CDS.2481, g.242144.CDS.2417, g.242144.CDS.1257, g.242144.CDS.3066, g.242144.CDS.504, g.242144.CDS.3328, g.242144.CDS.3584, g.242144.CDS.3589, g.242144.CDS.3262, g.242144.CDS.1949, g.242144.CDS.876, g.242144.CDS.3186, g.242144.CDS.430, g.242144.CDS.924, g.242144.CDS.836, g.242144.CDS.3692, g.242144.CDS.806, g.242144.CDS.3240, g.242144.CDS.3225, g.242144.CDS.3365, g.242144.CDS.3286, g.242144.CDS.143, g.242144.CDS.3395